AGORA2 Sutterella wadsworthensis HGA0223: Exchange/demand reaction
Organism: Sutterella wadsworthensis HGA0223
148 reactions and 113 genes.

reaction | equation | compartment | EC | gene rule | PMID
DM_atp_c_: Demand for ATP, Cytosolic | ATP + H2O -> ADP + H+ + phosphate | cytosol | - | - | -
dreplication: DNA replication | -> DNA replication | cytosol | - | HMPREF1476_RS01000 and HMPREF1476_RS02305 and HMPREF1476_RS02725 and HMPREF1476_RS10460 and (I6J16_RS11300 or HMPREF1476_RS10695) and HMPREF1476_RS11440 and (WP_016473746.1 or HMPREF1476_RS01605) and unknown gene and HMPREF1476_RS09805 and HMPREF1476_RS02910 and unknown gene and HMPREF1476_RS07215 and HMPREF1476_RS11550 and (WP_016473777.1 or HMPREF1476_RS01830) and (WP_016475309.1 or HMPREF1476_RS11435) and (HMPREF1476_RS00710 or dnaA or HMPREF1476_RS11445) and HMPREF1476_RS02290 and unknown gene and HMPREF1476_RS02885 and (HMPREF1476_RS09895 or WP_016475087.1) and unknown gene and HMPREF1476_RS02720 and unknown gene | -
pbiosynthesis: Protein biosynthesis | -> Protein biosynthesis | cytosol | - | HMPREF1476_RS11090 and HMPREF1476_RS08955 and HMPREF1476_RS09480 and HMPREF1476_RS10450 and unknown gene and HMPREF1476_RS10545 and HMPREF1476_RS02190 and HMPREF1476_RS09460 and HMPREF1476_RS12010 and HMPREF1476_RS11990 and HMPREF1476_RS11900 and HMPREF1476_RS11975 and HMPREF1476_RS11925 and HMPREF1476_RS00440 and HMPREF1476_RS11980 and HMPREF1476_RS11970 and HMPREF1476_RS11350 and (HMPREF1476_RS11260 or WP_016475279.1) and unknown gene and HMPREF1476_RS01780 and HMPREF1476_RS11895 and HMPREF1476_RS07030 and HMPREF1476_RS08815 and HMPREF1476_RS11935 and HMPREF1476_RS07680 and HMPREF1476_RS12020 and unknown gene and HMPREF1476_RS09470 and HMPREF1476_RS11855 and HMPREF1476_RS11905 and HMPREF1476_RS02265 and HMPREF1476_RS02300 and HMPREF1476_RS09465 and HMPREF1476_RS11340 and HMPREF1476_RS09835 and HMPREF1476_RS03330 and HMPREF1476_RS12005 and HMPREF1476_RS09250 and HMPREF1476_RS00435 and HMPREF1476_RS11945 and (HMPREF1476_RS08370 or HMPREF1476_RS09550) and HMPREF1476_RS01785 and HMPREF1476_RS11950 and HMPREF1476_RS00115 and HMPREF1476_RS10740 and HMPREF1476_RS10540 and HMPREF1476_RS08670 and HMPREF1476_RS01025 and HMPREF1476_RS12030 and HMPREF1476_RS09455 and HMPREF1476_RS11870 and HMPREF1476_RS11785 and HMPREF1476_RS11910 and HMPREF1476_RS00140 and HMPREF1476_RS11875 and HMPREF1476_RS01820 and HMPREF1476_RS09360 and HMPREF1476_RS11985 and HMPREF1476_RS11930 and HMPREF1476_RS01595 and HMPREF1476_RS00110 and HMPREF1476_RS11845 and HMPREF1476_RS11995 and HMPREF1476_RS09240 and HMPREF1476_RS11955 and HMPREF1476_RS02250 and HMPREF1476_RS11965 and HMPREF1476_RS11915 and HMPREF1476_RS11345 and HMPREF1476_RS12015 and HMPREF1476_RS11920 and HMPREF1476_RS09235 and HMPREF1476_RS11960 and HMPREF1476_RS02850 and HMPREF1476_RS11850 and HMPREF1476_RS01750 and HMPREF1476_RS11940 | -
rtranscription: RNA transcription | -> RNA transcription | cytosol | - | unknown gene and HMPREF1476_RS10970 and unknown gene and (HMPREF1476_RS08915 or rnc) and HMPREF1476_RS02260 and unknown gene and HMPREF1476_RS11110 and HMPREF1476_RS12025 and unknown gene and HMPREF1476_RS11865 and HMPREF1476_RS11860 and (HMPREF1476_RS01840 or HMPREF1476_RS01835 or WP_016473779.1) and HMPREF1476_RS01620 | -
Boundary reactions, cytosol, leaves the system: 4-Hydroxy-benzyl alcohol; 5-deoxyribose; Sodium; Biotin; 5-Deoxyadenosine; L-homocysteine; KDO(2)-lipid IV(A) with laurate.
Boundary reactions, extracellular space, both ways: 1,2-Diacyl-sn-glycerol (dioctadecanoyl, n-C18:0); 1,5-Diaminopentane; 5-Fluorouracil; 7-Aminoclonazepam; chenodeoxycholate; L-cysteate(1-); N-acetyl-D-glucosamine; Adenosylcobalamin; 2-Oxoglutarate; L-alanine; L-alanyl-L-aspartate; L-alanyl-L-glutamine; L-alanyl-L-glutamate; L-alanylglycine; L-alanyl-L-histidine; L-alanyl-L-leucine; L-alanyl-L-threonine; Allantoin; 7-Amino Nitrozepam; Arbutin; L-arginine; L-asparagine; L-aspartate; butanesulfonate; calcium(2+); Cob(I)alamin; Cob(II)alamin; Cadmium; L-cysteinylglycine; Chloramphenicol; Choline; Cholate; Citrate; Chloride; Carbon dioxide; Co2+; cytosine; Cu2+; Clonazepam; deoxycholic acid; laurate; glycochenodeoxycholate; ethanesulfonate; 5-Fluorocytosine; Fe2+; Fe3+; Ferrichrome; Folate; Formate; D-Fructose; Fumarate; galactitol; D-Glucosamine; glycocholate; D-glucose; L-glutamine; L-glutamate; Glycine; Glycyl-L-asparagine; Glycyl-L-aspartate; Glycerol 3-phosphate; Gly-Cys; Glycyl-L-glutamine; Glycyl-L-glutamate; Glycylleucine; Glycyl-L-methionine; Glycylphenylalanine; Glycylproline; Glycyl-L-tyrosine; proton; Water; Hexadecanoate (n-C16:0); hexanesulfonate; Hg2+; L-isoleucine; Isethionic acid; potassium; L-leucine; L-lysine; L-malate; Maltose; D-Mannose; D-Methionine; L-methionine; L-methionyl-L-alanine; L-methionine-R-sulfoxide; L-Methionine Sulfoxide; magnesium; Mn2+; D-Mannitol; 3-(n-Morpholino)Propanesulfonic Acid; Menaquinone 8; methanesulfonate; Sodium; Nitrosochloramphenicol; Ammonium; NMN; Nitrite; Nitrate; Nitrazepam, Benzalin, Neozepam; O2; octadecanoate (n-C18:0); Ornithine; Lead; p-Cresol; Protoheme; hydrogenphosphate; (R)-Pantothenate; Diphosphate; L-proline; Putrescine; R406; R788 (Fostamatinib); Salicin; D-glucitol; L-serine; Siroheme; sulfate; Spermidine; o-Succinylbenzoate; Succinate; Sucrose; sulfoacetate; Taurine; taurocholate; taurochenodeoxycholate; Taurodeoxycholic acid; Thiamin; Trehalose; thiosulfate(2-); tetradecanoate (n-C14:0); uracil; L-valine; Zinc.
Boundary reactions, cytosol, both ways: Produced biomass; Peptidoglycan polymer (n-1 subunits); Sulfur.

Genes: HMPREF1476_RS01000, HMPREF1476_RS02305, HMPREF1476_RS02725, HMPREF1476_RS10460, I6J16_RS11300, HMPREF1476_RS10695, HMPREF1476_RS11440, WP_016473746.1, HMPREF1476_RS01605, HMPREF1476_RS09805, HMPREF1476_RS02910, HMPREF1476_RS07215, HMPREF1476_RS11550, WP_016473777.1, HMPREF1476_RS01830, WP_016475309.1, HMPREF1476_RS11435, HMPREF1476_RS00710, dnaA, HMPREF1476_RS11445, HMPREF1476_RS02290, HMPREF1476_RS02885, HMPREF1476_RS09895, WP_016475087.1, HMPREF1476_RS02720, HMPREF1476_RS11090, HMPREF1476_RS08955, HMPREF1476_RS09480, HMPREF1476_RS10450, HMPREF1476_RS10545, HMPREF1476_RS02190, HMPREF1476_RS09460, HMPREF1476_RS12010, HMPREF1476_RS11990, HMPREF1476_RS11900, HMPREF1476_RS11975, HMPREF1476_RS11925, HMPREF1476_RS00440, HMPREF1476_RS11980, HMPREF1476_RS11970, HMPREF1476_RS11350, HMPREF1476_RS11260, WP_016475279.1, HMPREF1476_RS01780, HMPREF1476_RS11895, HMPREF1476_RS07030, HMPREF1476_RS08815, HMPREF1476_RS11935, HMPREF1476_RS07680, HMPREF1476_RS12020, HMPREF1476_RS09470, HMPREF1476_RS11855, HMPREF1476_RS11905, HMPREF1476_RS02265, HMPREF1476_RS02300, HMPREF1476_RS09465, HMPREF1476_RS11340, HMPREF1476_RS09835, HMPREF1476_RS03330, HMPREF1476_RS12005, HMPREF1476_RS09250, HMPREF1476_RS00435, HMPREF1476_RS11945, HMPREF1476_RS08370, HMPREF1476_RS09550, HMPREF1476_RS01785, HMPREF1476_RS11950, HMPREF1476_RS00115, HMPREF1476_RS10740, HMPREF1476_RS10540, HMPREF1476_RS08670, HMPREF1476_RS01025, HMPREF1476_RS12030, HMPREF1476_RS09455, HMPREF1476_RS11870, HMPREF1476_RS11785, HMPREF1476_RS11910, HMPREF1476_RS00140, HMPREF1476_RS11875, HMPREF1476_RS01820, HMPREF1476_RS09360, HMPREF1476_RS11985, HMPREF1476_RS11930, HMPREF1476_RS01595, HMPREF1476_RS00110, HMPREF1476_RS11845, HMPREF1476_RS11995, HMPREF1476_RS09240, HMPREF1476_RS11955, HMPREF1476_RS02250, HMPREF1476_RS11965, HMPREF1476_RS11915, HMPREF1476_RS11345, HMPREF1476_RS12015, HMPREF1476_RS11920, HMPREF1476_RS09235, HMPREF1476_RS11960, HMPREF1476_RS02850, HMPREF1476_RS11850, HMPREF1476_RS01750, HMPREF1476_RS11940, HMPREF1476_RS10970, HMPREF1476_RS08915, rnc, HMPREF1476_RS02260, HMPREF1476_RS11110, HMPREF1476_RS12025, HMPREF1476_RS11865, HMPREF1476_RS11860, HMPREF1476_RS01840, HMPREF1476_RS01835, WP_016473779.1, HMPREF1476_RS01620